Phenylalanine, tyrosine and tryptophan biosynthesis in Ligilactobacillus salivarius UCC118
Subsystem of KBase model GCF_000008925.1, a genome-scale metabolic model of Ligilactobacillus salivarius UCC118. It holds 12 reactions and 3 genes.
The model file names no subsystems; reactions are grouped by the subsystem or pathway that their identifiers have in BiGG, VMH, KEGG or MetaCyc, so a group may be only a fragment of its pathway.

1. Shikimate:NADP+ 3-oxidoreductase (rxn01740_c0), EC 1.1.1.25, 1.1.1.282
   NADP + Shikimate <-> NADPH + H+ + 3-Dehydroshikimate  (cytosol)
   Genes: LSL_1795
   KEGG R02413

2. 3-Dehydroshikimate hydro-lyase (rxn01188_c0), EC 4.2.1.118
   3-Dehydroshikimate -> H2O + Protocatechuate  (cytosol)
   KEGG R01627

3. L-arogenate:2-oxoglutarate aminotransferase (rxn01270_c0), EC 2.6.1.57, 2.6.1.78
   Oxaloacetate + Pretyrosine <-> L-Aspartate + Prephenate  (cytosol)
   Genes: LSL_0307
   KEGG R01731

4. prephenate hydro-lyase (decarboxylating; phenylpyruvate-forming) (rxn01000_c0), EC 4.2.1.51, 4.2.1.91
   H+ + Prephenate -> H2O + CO2 + Phenylpyruvate  (cytosol)
   KEGG R01373

5. Prephenate:NADP+ oxidoreductase(decarboxylating) (rxn01269_c0), EC 1.3.1.13
   NADP + Prephenate -> NADPH + CO2 + p-hydroxyphenylpyruvate  (cytosol)
   KEGG R01730

6. ATP:shikimate 3-phosphotransferase (rxn01739_c0), EC 2.7.1.71
   ATP + Shikimate -> ADP + H+ + 3-phosphoshikimate  (cytosol)
   KEGG R02412

7. Phosphoenolpyruvate:3-phosphoshikimate 5-O-(1-carboxyvinyl)-transferase (rxn02476_c0), EC 2.5.1.19
   Phosphoenolpyruvate + 3-phosphoshikimate -> Phosphate + 5-O--1-Carboxyvinyl-3-phosphoshikimate  (cytosol)
   KEGG R03460

8. 5-O-(1-Carboxyvinyl)-3-phosphoshikimate phosphate-lyase (chorismate-forming) (rxn01255_c0), EC 4.2.3.5
   5-O--1-Carboxyvinyl-3-phosphoshikimate -> Phosphate + Chorismate  (cytosol)
   KEGG R01714

9. Chorismate pyruvatemutase (rxn01256_c0), EC 5.4.99.5
   Chorismate -> Prephenate  (cytosol)
   KEGG R01715

10. Phosphoenolpyruvate:D-erythrose-4-phosphate C-(1-carboxyvinyl)transferase (phosphate hydrolysing, 2-carboxy-2-oxoethyl-forming) (rxn01332_c0), EC 2.5.1.54, 4.1.2.15
   H2O + Phosphoenolpyruvate + D-Erythrose4-phosphate -> Phosphate + DAHP  (cytosol)
   KEGG R01826

11. 2-Dehydro-3-deoxy-D-arabino-heptonate 7-phosphate phosphate-lyase (cyclyzing) (rxn02212_c0), EC 4.2.3.4
   DAHP -> Phosphate + 5-Dehydroquinate  (cytosol)
   KEGG R03083

12. 3-Dehydroquinate hydro-lyase (rxn02213_c0), EC 4.2.1.10
   5-Dehydroquinate -> H2O + 3-Dehydroshikimate  (cytosol)
   Genes: LSL_1796
   KEGG R03084